One subsystem of Path2Models BMID000000142477, a genome-scale metabolic model of Sulfolobus islandicus (strain REY15A): 16 reactions and 32 genes.
The model assigns no subsystems; reactions are grouped by the KEGG pathway of their KEGG reaction, so a group may be only a fragment of its pathway. Arrows are two-way because the pipeline did not curate directions.

reaction | equation | compartment | EC | gene rule | PMID
Acetyl-CoA:acetyl-CoA C-acetyltransferase | CoA + acetoacetyl-CoA(4-) ⇌ 2 acetyl-CoA(4-) | intracellular | 2.3.1.16, 2.3.1.9 | SIRE_RS00875 or SIRE_RS01475 or SIRE_RS03625 or SIRE_RS03630 or SIRE_RS11810 or SIRE_RS13030 | -
3-Oxopropanoate:NAD+ oxidoreductase (decarboxylating, CoA-acetylating) | CoA + 3-oxopropanoate + NAD(+) ⇌ NADH(2-) + CO(2) + acetyl-CoA(4-) | intracellular | 1.2.1.-, 1.2.1.18, 1.2.1.27 | SIRE_RS01905 | -
3-Oxopropanoate:NADP+ oxidoreductase (decarboxylating, CoA-acetylating) | CO(2) + acetyl-CoA(4-) + NADPH ⇌ CoA + 3-oxopropanoate + NADP(+) | intracellular | 1.2.1.-, 1.2.1.18 | SIRE_RS01905 | -
beta-alanine:2-oxoglutarate aminotransferase | 3-oxopropanoate + L-glutamate ⇌ beta-alanine zwitterion + 2-oxoglutarate | intracellular | 2.6.1.19, 2.6.1.55 | SIRE_RS12535 or SIRE_RS10335 | -
L-Alanine:3-oxopropanoate aminotransferase | 3-oxopropanoate + L-alanine zwitterion ⇌ beta-alanine zwitterion + pyruvate | intracellular | 2.6.1.18 | SIRE_RS10335 or SIRE_RS12535 | -
3-oxopropanoate:NADP+ oxidoreductase (CoA-malonylating) | H(+) + malonyl-CoA(5-) + NADPH ⇌ CoA + 3-oxopropanoate + NADP(+) | intracellular | 1.2.1.-, 1.2.1.18, 1.2.1.75 | SIRE_RS01905 | -
(S)-Methylmalonate semialdehyde:NAD+ oxidoreductase (CoA-propanoylating) | CoA + NAD(+) + (S)-methylmalonate semialdehyde ⇌ NADH(2-) + CO(2) + propionyl-CoA(4-) | intracellular | 1.2.1.27 | SIRE_RS01905 | -
2-oxobutanoate:ferredoxin 2-oxidoreductase (CoA-propanoylating) | 2 H(+) + CO(2) + 2 reduced ferredoxin + propionyl-CoA(4-) ⇌ CoA + 2-oxobutanoate + 2 oxidized ferredoxin | intracellular | 1.2.7.1, 1.2.7.2 | SIRE_RS01715 or SIRE_RS01720 or SIRE_RS01725 or SIRE_RS01840 or SIRE_RS01845 or SIRE_RS01850 or SIRE_RS01855 or porB or SIRE_RS12060 or SIRE_RS12065 or SIRE_RS12070 | -
3-Oxopropanoate:NAD+ oxidoreductase (decarboxylating, CoA-acetylating) | H(+) + NADH(2-) + (R)-methylmalonyl-CoA(5-) ⇌ CoA + NAD(+) + (S)-methylmalonate semialdehyde | intracellular | 1.2.1.18 | SIRE_RS01905 | -
Propionyladenylate:CoA propionyltransferase | H(+) + AMP + propionyl-CoA(4-) ⇌ CoA + propanoyl-AMP(1-) | intracellular | 6.2.1.1, 6.2.1.17 | SIRE_RS00160 or SIRE_RS03490 or SIRE_RS03615 or SIRE_RS03665 or SIRE_RS03735 or acs | -
ATP:propanoate adenylyltransferase | H(+) + ATP + propionate ⇌ diphosphate(3-) + propanoyl-AMP(1-) | intracellular | 2.8.3.1, 6.2.1.1, 6.2.1.17 | SIRE_RS00160 or SIRE_RS03490 or SIRE_RS03615 or SIRE_RS03665 or SIRE_RS03735 or acs | -
2-Hydroxybutane-1,2,3-tricarboxylate hydro-lyase | (2R,3S)-2-methylcitrate ⇌ (Z)-but-2-ene-1,2,3-tricarboxylate + H2O | intracellular | 4.2.1.79 | SIRE_RS13235 | -
Succinate:CoA ligase (ADP-forming) | ADP + phosphate + succinyl-CoA(5-) ⇌ CoA + succinate(2-) + ATP | intracellular | 6.2.1.4, 6.2.1.5 | sucD or SIRE_RS01395 | -
Succinate:CoA ligase (GDP-forming) | H(+) + CoA + succinate(2-) + GTP ⇌ GDP(2-) + phosphate + succinyl-CoA(5-) | intracellular | 6.2.1.4 | sucD or SIRE_RS01395 | -
(R)-Methylmalonyl-CoA CoA-carbonylmutase | succinyl-CoA(5-) ⇌ (R)-methylmalonyl-CoA(5-) | intracellular | 5.4.99.2 | SIRE_RS00370 or SIRE_RS01080 | -
Methylmalonyl-CoA epimerase | (R)-methylmalonyl-CoA(5-) ⇌ (S)-methylmalonyl-CoA(5-) | intracellular | 5.1.99.1 | mce | -

Genes: sucD, SIRE_RS01395, SIRE_RS00875, SIRE_RS01475, SIRE_RS03625, SIRE_RS03630, SIRE_RS11810, SIRE_RS13030, SIRE_RS00370, SIRE_RS01080, mce, SIRE_RS01905, SIRE_RS12535, SIRE_RS10335, SIRE_RS13235, SIRE_RS00160, SIRE_RS03490, SIRE_RS03615, SIRE_RS03665, SIRE_RS03735, acs, SIRE_RS01715, SIRE_RS01720, SIRE_RS01725, SIRE_RS01840, SIRE_RS01845, SIRE_RS01850, SIRE_RS01855, porB, SIRE_RS12060, SIRE_RS12065, SIRE_RS12070

Subsystem: Propanoate metabolism